One subsystem of combined_model (LewisLabUCSD/celegans_reconciliation), a genome-scale metabolic model of an organism or community that the file does not name: 31 reactions and 12 genes.

1. GTP cyclohydrolase I, EC 3.5.4.16
   H2O + GTP ⇌ Formate + 2-Amino-4-hydroxy-6-(erythro-1,2,3-trihydroxypropyl)dihydropteridine triphosphate  (cytosol)
   Genes: cat-4
   Note: proteins: F32G8.6

2. 6-pyruvoyltetrahydropterin synthase, EC 4.2.3.12
   2-Amino-4-hydroxy-6-(erythro-1,2,3-trihydroxypropyl)dihydropteridine triphosphate → 6-Pyruvoyl-5,6,7,8-tetrahydropterin + Inorganic triphosphate  (cytosol)
   Genes: ptps-1
   Note: proteins: MONOMER909-4571

3. Sepiapterin reductase, EC 1.1.1.153
   2 Nicotinamide adenine dinucleotide phosphate - reduced + 6-Pyruvoyl-5,6,7,8-tetrahydropterin → 2 Nicotinamide adenine dinucleotide phosphate + Tetrahydrobiopterin  (cytosol)

4. alkaline phosphatase, EC 3.1.3.1
   3 H2O + 2-Amino-4-hydroxy-6-(erythro-1,2,3-trihydroxypropyl)dihydropteridine triphosphate ⇌ 3 H+ + 3 Phosphate + Dihydroneopterin  (cytosol)
   Genes: Y105C5B.3
   Note: proteins: Y105C5B.3

5. S-formylglutathione hydrolase, EC 3.1.2.12
   H2O + S-Formylglutathione ⇌ H+ + Formate + Reduced glutathione  (cytosol)
   Genes: Y48G10A.1
   Note: proteins: Y48G10A.1

6. Formate--tetrahydrofolate ligase, EC 6.3.4.3
   ATP + 5,6,7,8-Tetrahydrofolate + Formate ⇌ ADP + H+ + Phosphate + 10-Formyltetrahydrofolate  (cytosol)
   Genes: K07E3.4
   Note: proteins: MONOMER909-538

7. Methylenetetrahydrofolate dehydrogenase (NADP+), EC 1.5.1.5
   H2O + 5,10-Methenyltetrahydrofolate ⇌ 10-Formyltetrahydrofolate  (cytosol)
   Genes: dao-3
   Note: proteins: K07E3.3

8. Methenyltetrahydrofolate cyclohydrolase, EC 3.5.4.9
   H2O + 5,10-Methenyltetrahydrofolate ⇌ H+ + 10-Formyltetrahydrofolate  (cytosol)
   Genes: dao-3
   Note: proteins: K07E3.3

9. RXN_2961_c, EC 4.4.1.22
   S-hydroxymethylglutathione ⇌ Formaldehyde + Reduced glutathione  (cytosol)
   Note: Spontaneous reaction

10. RXN_2881_c
   5,6,7,8-Tetrahydrofolate + Formaldehyde ⇌ H2O + 5,10-Methylenetetrahydrofolate  (cytosol)
   Note: Spontaneous reaction

11. Methylenetetrahydrofolate reductase (NADPH), EC 1.5.1.20
   H+ + Nicotinamide adenine dinucleotide - reduced + 5,10-Methylenetetrahydrofolate → Nicotinamide adenine dinucleotide + 5-Methyltetrahydrofolate  (cytosol)
   Genes: C06A8.1
   Note: proteins: MONOMER909-3569

12. Methylenetetrahydrofolate dehydrogenase (NAD+), EC 1.5.1.15
   Nicotinamide adenine dinucleotide + 5,10-Methylenetetrahydrofolate → Nicotinamide adenine dinucleotide - reduced + 5,10-Methenyltetrahydrofolate  (cytosol)
   Genes: dao-3
   Note: proteins: K07E3.3

13. GTP cyclohydrolase I, EC 3.5.4.16
   H2O + GTP ⇌ 2-Amino-4-hydroxy-6-(erythro-1,2,3-trihydroxypropyl)dihydropteridine triphosphate + Formate  (nucleus)
   Genes: cat-4
   Note: proteins: F32G8.6

14. 6-pyruvoyltetrahydropterin synthase, EC 4.2.3.12
   2-Amino-4-hydroxy-6-(erythro-1,2,3-trihydroxypropyl)dihydropteridine triphosphate → 6-Pyruvoyl-5,6,7,8-tetrahydropterin + Inorganic triphosphate  (nucleus)
   Genes: ptps-1
   Note: proteins: MONOMER909-4571

15. Sepiapterin reductase, EC 1.1.1.153
   6-Pyruvoyl-5,6,7,8-tetrahydropterin + 2 Nicotinamide adenine dinucleotide phosphate - reduced → Tetrahydrobiopterin + 2 Nicotinamide adenine dinucleotide phosphate  (nucleus)

16. Folatepolyglutamate(n), EC 3.4.19.9
   H2O → L-Glutamate + folylpolyglutamate(n)  (cytosol)

17. 7,8-dihydropteroate:L-glutamate ligase (ADP-forming), EC 6.3.2.17
   ATP + L-Glutamate + 7,8-dihydropteroate → ADP + Phosphate + 7,8-Dihydrofolate  (cytosol)
   Genes: F25B5.6
   Note: proteins: F25B5.6

18. Dihydrofolate reductase, EC 1.5.1.3
   Nicotinamide adenine dinucleotide phosphate + 5,6,7,8-Tetrahydrofolate ⇌ H+ + Nicotinamide adenine dinucleotide phosphate - reduced + 7,8-Dihydrofolate  (cytosol)
   Genes: dhfr-1
   Note: proteins: C36B1.7

19. RXN_3742_c, EC 6.3.2.17
   ATP + L-Glutamate → ADP + Phosphate + folylpolyglutamate(n)  (cytosol)
   Genes: F25B5.6
   Note: proteins: F25B5.6

20. Formate--tetrahydrofolate ligase, EC 6.3.4.3
   ATP + 5,6,7,8-Tetrahydrofolate + Formate ⇌ H+ + ADP + Phosphate + 10-Formyltetrahydrofolate  (mitochondrion)
   Genes: K07E3.4
   Note: proteins: MONOMER909-538

21. Methylenetetrahydrofolate dehydrogenase (NADP+), EC 1.5.1.5
   H2O + 5,10-Methenyltetrahydrofolate ⇌ 10-Formyltetrahydrofolate  (mitochondrion)
   Genes: dao-3
   Note: proteins: K07E3.3

22. Methenyltetrahydrofolate cyclohydrolase, EC 3.5.4.9
   H2O + 5,10-Methenyltetrahydrofolate ⇌ H+ + 10-Formyltetrahydrofolate  (mitochondrion)
   Genes: dao-3
   Note: proteins: K07E3.3

23. 7,8-dihydropteroate:L-glutamate ligase (ADP-forming), EC 6.3.2.17
   ATP + L-Glutamate + 7,8-dihydropteroate → ADP + Phosphate + 7,8-Dihydrofolate  (mitochondrion)
   Genes: F25B5.6
   Note: proteins: F25B5.6

24. 5-formyltetrahydrofolate cyclo-ligase, EC 6.3.3.2
   ATP + H+ + 5-Formyltetrahydrofolate → ADP + Phosphate + 5,10-Methenyltetrahydrofolate  (cytosol)
   Genes: Y106G6E.4
   Note: proteins: Y106G6E.4

25. RXN_3742_m, EC 6.3.2.17
   ATP + L-Glutamate → ADP + Phosphate + folylpolyglutamate(n)  (mitochondrion)
   Genes: F25B5.6
   Note: proteins: F25B5.6

26. dihydrofolate reductase, EC 1.5.1.3
   2 Nicotinamide adenine dinucleotide phosphate + 5,6,7,8-Tetrahydrofolate → 2 H+ + 2 Nicotinamide adenine dinucleotide phosphate - reduced + Folate  (cytosol)
   Genes: dhfr-1
   Note: proteins: C36B1.7

27. dihydrofolate reductase, EC 1.5.1.3
   2 H+ + 2 Nicotinamide adenine dinucleotide phosphate - reduced + Folate → 2 Nicotinamide adenine dinucleotide phosphate + 7,8-Dihydrofolate  (cytosol)
   Genes: dhfr-1
   Note: proteins: C36B1.7

28. RXN0_276_c, EC 1.-.-.-
   Nicotinamide adenine dinucleotide + S-hydroxymethylglutathione → H+ + Nicotinamide adenine dinucleotide - reduced + S-Formylglutathione  (cytosol)
   Genes: H24K24.3
   Note: proteins: MONOMER909-1699

29. Methylenetetrahydrofolate dehydrogenase (NAD+), EC 1.5.1.15
   Nicotinamide adenine dinucleotide + 5,10-Methylenetetrahydrofolate → Nicotinamide adenine dinucleotide - reduced + 5,10-Methenyltetrahydrofolate  (mitochondrion)
   Genes: dao-3
   Note: proteins: K07E3.3

30. RXN_7908_c, EC 4.2.1.96
   Tetrahydrobiopterin-4a-carbinolamine → H2O + 6,7-Dihydrobiopterin  (cytosol)
   Genes: pcbd-1
   Note: proteins: T10B11.1

31. RXN_7908_m, EC 4.2.1.96
   Tetrahydrobiopterin-4a-carbinolamine → H2O + 6,7-Dihydrobiopterin  (mitochondrion)
   Genes: pcbd-1
   Note: proteins: T10B11.1

Genes: C06A8.1, cat-4, Y48G10A.1, dao-3, K07E3.4, F25B5.6, dhfr-1, ptps-1, Y106G6E.4, H24K24.3, Y105C5B.3, pcbd-1

Subsystem: folate biosynthesis